# Biosynthesis of cofactors - Escherichia coli O26:H11 11368 (EHEC) (part 2 of 2)
KEGG pathway eoj01240
Organism: Escherichia coli O26:H11 11368 (EHEC) (Prokaryotes > Bacteria > Enterobacteria > Escherichia)
Genes are placed on KEGG's reference pathway by orthology. The organism may not use every step.

[Pyridoxal phosphate biosynthesis, erythrose-4P => pyridoxal-P (module M00124, complete in this genome)]
3. 2-Oxo-3-hydroxy-4-phosphobutanoate <=> O-Phospho-4-hydroxy-L-threonine. O-Phospho-4-hydroxy-L-threonine + 2-Oxoglutarate <=> 2-Oxo-3-hydroxy-4-phosphobutanoate + L-Glutamate (R05085, EC 2.6.1.52). Catalysed by phosphoserine aminotransferase: serC (ECO26_1033).
4. O-Phospho-4-hydroxy-L-threonine => 2-Amino-3-oxo-4-phosphonooxybutyrate. O-Phospho-4-hydroxy-L-threonine + NAD+ <=> 2-Amino-3-oxo-4-phosphonooxybutyrate + NADH + H+ (R05681, EC 1.1.1.262). Catalysed by 4-hydroxythreonine-4-phosphate dehydrogenase: pdxA (ECO26_0056).
5. 2-Amino-3-oxo-4-phosphonooxybutyrate => 3-Amino-2-oxopropyl phosphate. 2-Amino-3-oxo-4-phosphonooxybutyrate <=> 3-Amino-2-oxopropyl phosphate + CO2 (R07406, EC 1.1.1.262). Catalysed by 4-hydroxythreonine-4-phosphate dehydrogenase: pdxA.
6. 3-Amino-2-oxopropyl phosphate => Pyridoxine phosphate. 3-Amino-2-oxopropyl phosphate + 1-Deoxy-D-xylulose 5-phosphate <=> Pyridoxine phosphate + Orthophosphate + 2 H2O (R05838, EC 2.6.99.2). Catalysed by pyridoxine 5-phosphate synthase: pdxJ (ECO26_3611).
7. Pyridoxine phosphate => Pyridoxal phosphate. Pyridoxine phosphate + Oxygen <=> Hydrogen peroxide + Pyridoxal phosphate (R00278, EC 1.4.3.5). Catalysed by pyridoxamine 5'-phosphate oxidase: pdxH (ECO26_2367).

[De novo pyrimidine biosynthesis, glutamine (+ PRPP) => UMP (module M00051, complete in this genome)]
1. L-Glutamine => Carbamoyl phosphate. 2 ATP + L-Glutamine + HCO3- + H2O <=> 2 ADP + Orthophosphate + L-Glutamate + Carbamoyl phosphate (R00575, EC 6.3.5.5). Catalysed by carbamoyl-phosphate synthase large subunit: carB (ECO26_0033); carbamoyl-phosphate synthase small subunit: carA (ECO26_0032).
2. Carbamoyl phosphate => N-Carbamoyl-L-aspartate. Carbamoyl phosphate + L-Aspartate <=> Orthophosphate + N-Carbamoyl-L-aspartate (R01397, EC 2.1.3.2). Catalysed by aspartate carbamoyltransferase catalytic subunit: pyrB (ECO26_5416); aspartate carbamoyltransferase regulatory subunit: pyrI (ECO26_5415).
3. N-Carbamoyl-L-aspartate => (S)-Dihydroorotate. (S)-Dihydroorotate + H2O <=> N-Carbamoyl-L-aspartate (R01993, EC 3.5.2.3). Catalysed by dihydroorotase: pyrC (ECO26_1395).
4. (S)-Dihydroorotate => Orotate. (S)-Dihydroorotate + Quinone <=> Orotate + Hydroquinone (R01868, EC 1.3.5.2). Catalysed by dihydroorotate dehydrogenase: pyrD (ECO26_1072).
5. Orotate + 5-Phospho-alpha-D-ribose 1-diphosphate => Orotidine 5'-phosphate. Orotidine 5'-phosphate + Diphosphate <=> Orotate + 5-Phospho-alpha-D-ribose 1-diphosphate (R01870, EC 2.4.2.10). Catalysed by orotate phosphoribosyltransferase: pyrE (ECO26_4958).
6. Orotidine 5'-phosphate => UMP. Orotidine 5'-phosphate <=> UMP + CO2 (R00965, EC 4.1.1.23). Catalysed by orotidine-5'-phosphate decarboxylase: pyrF (ECO26_1847).

[Pyrimidine ribonucleotide biosynthesis, UMP => UDP/UTP,CDP/CTP (module M00052, complete in this genome)]
1. UMP <=> UDP. ATP + UMP <=> ADP + UDP (R00158, EC 2.7.4.22). Catalysed by uridylate kinase: pyrH (ECO26_0173).
2. UDP <=> UTP. ATP + UDP <=> ADP + UTP (R00156, EC 2.7.4.6). Catalysed by nucleoside-diphosphate kinase: ndk (ECO26_3565).
3. UTP => CTP. ATP + UTP + Ammonia <=> ADP + Orthophosphate + CTP (R00571, EC 6.3.4.2). Catalysed by CTP synthase: pyrG (ECO26_3850). Alternatively: ATP + UTP + L-Glutamine + H2O <=> ADP + Orthophosphate + CTP + L-Glutamate (R00573, EC 6.3.4.2). Catalysed by CTP synthase: pyrG.
4. CTP <=> CDP. ATP + CDP <=> ADP + CTP (R00570, EC 2.7.4.6). Catalysed by nucleoside-diphosphate kinase: ndk.

[NAD biosynthesis, aspartate => quinolinate => NAD (module M00115, complete in this genome)]
1. L-Aspartate => Iminoaspartate. L-Aspartate + Oxygen <=> Iminoaspartate + Hydrogen peroxide (R00481, EC 1.4.3.16). Catalysed by L-aspartate oxidase: nadB (ECO26_3621).
2. Iminoaspartate => Quinolinate. Quinolinate + 2 H2O + Orthophosphate <=> Iminoaspartate + Glycerone phosphate (R04292, EC 2.5.1.72). Catalysed by quinolinate synthase: nadA (ECO26_0804).
3. Quinolinate => Nicotinate D-ribonucleotide. Nicotinate D-ribonucleotide + Diphosphate + CO2 <=> Quinolinate + 5-Phospho-alpha-D-ribose 1-diphosphate (R03348, EC 2.4.2.19). Catalysed by nicotinate-nucleotide pyrophosphorylase (carboxylating): nadC (ECO26_0111).
4. Nicotinate D-ribonucleotide => Deamino-NAD+. ATP + Nicotinate D-ribonucleotide <=> Diphosphate + Deamino-NAD+ (R03005, EC 2.7.7.18). Catalysed by nicotinate-nucleotide adenylyltransferase: nadD (ECO26_0713).
5. Deamino-NAD+ => NAD+. ATP + Deamino-NAD+ + Ammonia <=> AMP + Diphosphate + NAD+ (R00189, EC 6.3.1.5). Catalysed by NAD+ synthase: nadE (ECO26_2515).

[Pantothenate biosynthesis, valine/L-aspartate => pantothenate (module M00119, complete in this genome)]
1. L-Valine <=> 3-Methyl-2-oxobutanoic acid. L-Valine + 2-Oxoglutarate <=> 3-Methyl-2-oxobutanoic acid + L-Glutamate (R01214, EC 2.6.1.42). Catalysed by branched-chain amino acid aminotransferase: ilvE (ECO26_4816).
2. 3-Methyl-2-oxobutanoic acid => 2-Dehydropantoate. 5,10-Methylenetetrahydrofolate + 3-Methyl-2-oxobutanoic acid + H2O <=> Tetrahydrofolate + 2-Dehydropantoate (R01226, EC 2.1.2.11). Catalysed by 3-methyl-2-oxobutanoate hydroxymethyltransferase: panB (ECO26_0136).
3. 2-Dehydropantoate => (R)-Pantoate. (R)-Pantoate + NADP+ <=> 2-Dehydropantoate + NADPH + H+ (R02472, EC 1.1.1.169). Catalysed by 2-dehydropantoate 2-reductase: panE (ECO26_0457).
4. New starting compound: L-Aspartate => beta-Alanine. L-Aspartate <=> beta-Alanine + CO2 (R00489, EC 4.1.1.11). Catalysed by aspartate 1-decarboxylase: panD (ECO26_0133).
5. (R)-Pantoate + beta-Alanine => Pantothenate. ATP + (R)-Pantoate + beta-Alanine <=> AMP + Diphosphate + Pantothenate (R02473, EC 6.3.2.1). Catalysed by pantoate--beta-alanine ligase: panC (ECO26_0135).

[Coenzyme A biosynthesis, pantothenate => CoA (module M00120, complete in this genome)]
1. Pantothenate => D-4'-Phosphopantothenate. ATP + Pantothenate <=> ADP + D-4'-Phosphopantothenate (R03018, EC 2.7.1.33). Catalysed by type I pantothenate kinase: coaA (ECO26_5087).
2. D-4'-Phosphopantothenate => (R)-4'-Phosphopantothenoyl-L-cysteine. CTP + D-4'-Phosphopantothenate + L-Cysteine <=> CMP + Diphosphate + (R)-4'-Phosphopantothenoyl-L-cysteine (R04231, EC 6.3.2.5). Catalysed by phosphopantothenoylcysteine decarboxylase / phosphopantothenate---cysteine ligase: dfp (ECO26_4961).
3. (R)-4'-Phosphopantothenoyl-L-cysteine => Pantetheine 4'-phosphate. (R)-4'-Phosphopantothenoyl-L-cysteine <=> Pantetheine 4'-phosphate + CO2 (R03269, EC 4.1.1.36). Catalysed by phosphopantothenoylcysteine decarboxylase / phosphopantothenate---cysteine ligase: dfp.
4. Pantetheine 4'-phosphate => Dephospho-CoA. ATP + Pantetheine 4'-phosphate <=> Diphosphate + Dephospho-CoA (R03035, EC 2.7.7.3). Catalysed by pantetheine-phosphate adenylyltransferase: coaD (ECO26_4966).
5. Dephospho-CoA => CoA. ATP + Dephospho-CoA <=> ADP + CoA (R00130, EC 2.7.1.24). Catalysed by dephospho-CoA kinase: coaE (ECO26_0106).

[Biotin biosynthesis, pimeloyl-ACP/CoA => biotin (module M00123, complete in this genome)]
1. Pimeloyl-[acyl-carrier protein] => 8-Amino-7-oxononanoate. Pimeloyl-[acyl-carrier protein] + L-Alanine <=> 8-Amino-7-oxononanoate + Acyl-carrier protein + CO2 (R10124, EC 2.3.1.47). Catalysed by 8-amino-7-oxononanoate synthase: bioF (ECO26_0902).
2. New starting compound: Pimeloyl-CoA => 8-Amino-7-oxononanoate. Pimeloyl-CoA + L-Alanine <=> 8-Amino-7-oxononanoate + CoA + CO2 (R03210, EC 2.3.1.47). Catalysed by 8-amino-7-oxononanoate synthase: bioF.
3. 8-Amino-7-oxononanoate => 7,8-Diaminononanoate. S-Adenosyl-L-methionine + 8-Amino-7-oxononanoate <=> S-Adenosyl-4-methylthio-2-oxobutanoate + 7,8-Diaminononanoate (R03231, EC 2.6.1.62). Catalysed by adenosylmethionine---8-amino-7-oxononanoate aminotransferase: bioA (ECO26_0900).
4. 7,8-Diaminononanoate => Dethiobiotin. ATP + 7,8-Diaminononanoate + CO2 <=> ADP + Orthophosphate + Dethiobiotin (R03182, EC 6.3.3.3). Catalysed by dethiobiotin synthetase: bioD (ECO26_0904), ynfK (ECO26_2296).
5. Dethiobiotin => Biotin. Dethiobiotin + Sulfur donor + 2 S-Adenosyl-L-methionine + 2 e- + 2 H+ <=> Biotin + 2 L-Methionine + 2 5'-Deoxyadenosine (R01078, EC 2.8.1.6). Catalysed by biotin synthase: bioB (ECO26_0901).

[Molybdenum cofactor biosynthesis, GTP => molybdenum cofactor (module M00880, complete in this genome)]
1. GTP => (8S)-3',8-Cyclo-7,8-dihydroguanosine 5'-triphosphate. GTP + S-Adenosyl-L-methionine + Reduced acceptor <=> (8S)-3',8-Cyclo-7,8-dihydroguanosine 5'-triphosphate + 5'-Deoxyadenosine + L-Methionine + Acceptor (R09394, EC 4.1.99.22). Catalysed by GTP 3',8-cyclase: moaA (ECO26_0907).
2. (8S)-3',8-Cyclo-7,8-dihydroguanosine 5'-triphosphate => Precursor Z. (8S)-3',8-Cyclo-7,8-dihydroguanosine 5'-triphosphate + H2O <=> Precursor Z + Diphosphate (R11372, EC 4.6.1.17). Catalysed by cyclic pyranopterin monophosphate synthase: moaC (ECO26_0909).
3. Precursor Z => Molybdopterin. Precursor Z + 2 Thiocarboxy-[sulfur-carrier protein] <=> Molybdopterin + 2 Sulfur-carrier protein (R09395, EC 2.8.1.12). Catalysed by molybdopterin synthase catalytic subunit: moaE (ECO26_0911).
4. Molybdopterin => Adenylated molybdopterin. ATP + Molybdopterin <=> Diphosphate + Adenylated molybdopterin (R09726, EC 2.7.7.75). Catalysed by molybdopterin adenylyltransferase: moaB (ECO26_0908); molybdopterin adenylyltransferase: mog (ECO26_0009).
5. Adenylated molybdopterin => Molybdoenzyme molybdenum cofactor. Adenylated molybdopterin + Molybdate <=> Molybdoenzyme molybdenum cofactor + AMP + H2O (R09735, EC 2.10.1.1). Catalysed by molybdopterin molybdotransferase: moeA (ECO26_0954).

[Adenine ribonucleotide biosynthesis, IMP => ADP,ATP (module M00049, complete in this genome)]
1. IMP => N6-(1,2-Dicarboxyethyl)-AMP. GTP + IMP + L-Aspartate <=> GDP + Orthophosphate + N6-(1,2-Dicarboxyethyl)-AMP (R01135, EC 6.3.4.4). Catalysed by adenylosuccinate synthase: purA (ECO26_5343).
2. N6-(1,2-Dicarboxyethyl)-AMP => AMP. N6-(1,2-Dicarboxyethyl)-AMP <=> Fumarate + AMP (R01083, EC 4.3.2.2). Catalysed by adenylosuccinate lyase: purB (ECO26_1665).
3. AMP => ADP. ATP + AMP <=> 2 ADP (R00127, EC 2.7.4.3). Catalysed by adenylate kinase: adk (ECO26_0509).
4. ADP => ATP. ATP + NDP <=> ADP + Nucleoside triphosphate (R00331, EC 2.7.4.6). Catalysed by nucleoside-diphosphate kinase: ndk.

[Lipoic acid biosynthesis, plants and bacteria, octanoyl-ACP => dihydrolipoyl-E2/H (module M00881, complete in this genome)]
1. Octanoyl-[acp] => [Lipoyl-carrier protein E2]-N6-octanoyl-L-lysine. Octanoyl-[acp] + Lipoyl-carrier protein E2 <=> [Lipoyl-carrier protein E2]-N6-octanoyl-L-lysine + Acyl-carrier protein (R12427, EC 2.3.1.181). Catalysed by lipoyl(octanoyl) transferase: lipB (ECO26_0704).
2. [Lipoyl-carrier protein E2]-N6-octanoyl-L-lysine => Enzyme N6-(dihydrolipoyl)lysine. [Lipoyl-carrier protein E2]-N6-octanoyl-L-lysine + [Fe-S] cluster scaffold protein carrying a [4Fe-4S]2+ cluster + 2 S-Adenosyl-L-methionine + 2 Reduced [2Fe-2S] ferredoxin + 8 H+ <=> Enzyme N6-(dihydrolipoyl)lysine + [Fe-S] cluster scaffold protein + 2 Hydrogen sulfide + 4 Fe2+ + 2 L-Methionine + 2 5'-Deoxyadenosine + 2 Oxidized [2Fe-2S] ferredoxin (R12423, EC 2.8.1.8). Catalysed by lipoyl synthase: lipA (ECO26_0702).
3. From the substrate of step 1: Octanoyl-[acp] => [Glycine cleavage system H]-N6-octanoyl-L-lysine. Octanoyl-[acp] + Glycine cleavage system H <=> [Glycine cleavage system H]-N6-octanoyl-L-lysine + Acyl-carrier protein (R12428, EC 2.3.1.181). Catalysed by lipoyl(octanoyl) transferase: lipB.
4. [Glycine cleavage system H]-N6-octanoyl-L-lysine => Dihydrolipoylprotein. [Glycine cleavage system H]-N6-octanoyl-L-lysine + [Fe-S] cluster scaffold protein carrying a [4Fe-4S]2+ cluster + 2 S-Adenosyl-L-methionine + 2 Reduced [2Fe-2S] ferredoxin + 8 H+ <=> Dihydrolipoylprotein + [Fe-S] cluster scaffold protein + 2 Hydrogen sulfide + 4 Fe2+ + 2 L-Methionine + 2 5'-Deoxyadenosine + 2 Oxidized [2Fe-2S] ferredoxin (R12424, EC 2.8.1.8). Catalysed by lipoyl synthase: lipA.

[Glutathione biosynthesis, glutamate => glutathione (module M00118, complete in this genome)]
1. L-Glutamate => gamma-L-Glutamyl-L-cysteine. ATP + L-Glutamate + L-Cysteine <=> ADP + Orthophosphate + gamma-L-Glutamyl-L-cysteine (R00894, EC 6.3.2.2). Catalysed by glutamate---cysteine ligase: gshA (ECO26_3756).
2. gamma-L-Glutamyl-L-cysteine => Glutathione. ATP + gamma-L-Glutamyl-L-cysteine + Glycine <=> ADP + Orthophosphate + Glutathione (R00497, EC 6.3.2.3). Catalysed by glutathione synthase: gshB (ECO26_4046).

[Cobalamin biosynthesis, cobyrinate a,c-diamide => cobalamin (module M00122, partly present)]
1. Cob(II)yrinate a,c diamide => Adenosyl cobyrinate a,c diamide. 2 ATP + 2 Cob(II)yrinate a,c diamide + [Reduced NADPH---hemoprotein reductase] <=> 2 Triphosphate + 2 Adenosyl cobyrinate a,c diamide + [Oxidized NADPH---hemoprotein reductase] (R12184, EC 2.5.1.17). Catalysed by cob(I)alamin adenosyltransferase: btuR (ECO26_1834).
2. Adenosyl cobyrinate a,c diamide => Adenosyl cobyrinate hexaamide. Reaction R05225. No gene is listed for this step.
3. Adenosyl cobyrinate hexaamide => Adenosyl cobinamide. Reaction R07302. No gene is listed for this step.
4. Adenosyl cobinamide => Adenosyl cobinamide phosphate. Adenosyl cobinamide + ATP <=> Adenosyl cobinamide phosphate + ADP (R05221, EC 2.7.1.156). Catalysed by adenosylcobinamide kinase / adenosylcobinamide-phosphate guanylyltransferase: cobU (ECO26_2883). Alternatively: Adenosyl cobinamide + GTP <=> Adenosyl cobinamide phosphate + GDP (R06558, EC 2.7.1.156). Catalysed by adenosylcobinamide kinase / adenosylcobinamide-phosphate guanylyltransferase: cobU.
5. Adenosyl cobinamide phosphate => Adenosine-GDP-cobinamide. Adenosyl cobinamide phosphate + GTP <=> Adenosine-GDP-cobinamide + Diphosphate (R05222, EC 2.7.7.62). Catalysed by adenosylcobinamide kinase / adenosylcobinamide-phosphate guanylyltransferase: cobU.
6. New starting compound: Dimethylbenzimidazole => N1-(5-Phospho-alpha-D-ribosyl)-5,6-dimethylbenzimidazole. Nicotinate D-ribonucleotide + Dimethylbenzimidazole <=> Nicotinate + N1-(5-Phospho-alpha-D-ribosyl)-5,6-dimethylbenzimidazole + H+ (R04148, EC 2.4.2.21). Catalysed by nicotinate-nucleotide--dimethylbenzimidazole phosphoribosyltransferase: cobT (ECO26_2881).
7. N1-(5-Phospho-alpha-D-ribosyl)-5,6-dimethylbenzimidazole => alpha-Ribazole. N1-(5-Phospho-alpha-D-ribosyl)-5,6-dimethylbenzimidazole + H2O <=> alpha-Ribazole + Orthophosphate (R04594, EC 3.1.3.73). Catalysed by alpha-ribazole phosphatase: cobC (ECO26_0712).
8. Adenosine-GDP-cobinamide + alpha-Ribazole => Cobamide coenzyme. Cobamide coenzyme + GMP <=> Adenosine-GDP-cobinamide + alpha-Ribazole (R05223, EC 2.7.8.26). Catalysed by adenosylcobinamide-GDP ribazoletransferase: cobS (ECO26_2882).

[C1-unit interconversion, prokaryotes (module M00140, partly present)]
1. Tetrahydrofolate => 5,10-Methylenetetrahydrofolate. 5,10-Methylenetetrahydrofolate + Glycine + H2O <=> Tetrahydrofolate + L-Serine (R00945, EC 2.1.2.1). Catalysed by glycine hydroxymethyltransferase: glyA (ECO26_3598).
2. 5,10-Methylenetetrahydrofolate <=> 5,10-Methenyltetrahydrofolate. 5,10-Methylenetetrahydrofolate + NADP+ <=> 5,10-Methenyltetrahydrofolate + NADPH (R01220, EC 1.5.1.5). Catalysed by methylenetetrahydrofolate dehydrogenase (NADP+) / methenyltetrahydrofolate cyclohydrolase: folD (ECO26_0562).
3. 5,10-Methenyltetrahydrofolate <=> 10-Formyltetrahydrofolate. 5,10-Methenyltetrahydrofolate + H2O <=> 10-Formyltetrahydrofolate + H+ (R01655, EC 3.5.4.9). Catalysed by methylenetetrahydrofolate dehydrogenase (NADP+) / methenyltetrahydrofolate cyclohydrolase: folD.
4. 10-Formyltetrahydrofolate => Tetrahydrofolate. Reaction R00943. No gene is listed for this step.

[Further reactions]
  Coproporphyrin III => Fe-coproporphyrin III. Fe-coproporphyrin III + 2 H+ <=> Coproporphyrin III + Fe2+ (R11329, EC 4.99.1.9). Catalysed by protoporphyrin/coproporphyrin ferrochelatase: hemH.
  D-Fructose 6-phosphate => D-Mannose 6-phosphate. D-Mannose 6-phosphate <=> D-Fructose 6-phosphate (R00772, EC 5.3.1.8). Catalysed by mannose-6-phosphate isomerase: manA (ECO26_2341).
  D-Glucose 1-phosphate => UDP-glucose. UTP + D-Glucose 1-phosphate <=> Diphosphate + UDP-glucose (R00289, EC 2.7.7.9). Catalysed by UTP--glucose-1-phosphate uridylyltransferase: galU (ECO26_1748), galF (ECO26_2953).
  UDP-glucose => UDP-glucuronate. UDP-glucose + H2O + 2 NAD+ <=> UDP-glucuronate + 2 NADH + 2 H+ (R00286, EC 1.1.1.22). Catalysed by UDPglucose 6-dehydrogenase: ugd (ECO26_2939).
  beta-D-Glucuronoside => D-Glucuronate. H2O + beta-D-Glucuronoside <=> D-Glucuronate + Alcohol (R01478, EC 3.2.1.31). Catalysed by beta-glucuronidase: gusA (ECO26_2345).
  Thiamin monophosphate => Thiamine. Thiamin monophosphate + H2O <=> Thiamine + Orthophosphate (R02135, EC 3.1.3.1). Catalysed by alkaline phosphatase: phoA.
  8-Amino-7-(carboxyamino)nonanoate => Dethiobiotin. 8-Amino-7-(carboxyamino)nonanoate + ATP <=> Dethiobiotin + ADP + Orthophosphate (R12934, EC 6.3.3.3). Catalysed by dethiobiotin synthetase: bioD, ynfK.
  Chorismate => 4-Amino-4-deoxychorismate. Chorismate + L-Glutamine <=> 4-Amino-4-deoxychorismate + L-Glutamate (R01716, EC 2.6.1.85). Catalysed by para-aminobenzoate synthetase component II: pabA (ECO26_4449); para-aminobenzoate synthetase component I: pabB (ECO26_2581).
  4-Amino-4-deoxychorismate => 4-Aminobenzoate. 4-Amino-4-deoxychorismate <=> 4-Aminobenzoate + Pyruvate (R05553, EC 4.1.3.38). Catalysed by 4-amino-4-deoxychorismate lyase: pabC (ECO26_1429).
  Phylloquinone => Phylloquinol. Phylloquinone + NADH + H+ <=> Phylloquinol + NAD+ (R03816, EC 1.6.5.2). Catalysed by NAD(P)H dehydrogenase (quinone): ytfG (ECO26_5381).
  Heme => Heme O. Heme + H2O + trans,trans-Farnesyl diphosphate <=> Heme O + Diphosphate (R07411, EC 2.5.1.141). Catalysed by heme o synthase: cyoE (ECO26_0463).
  GTP => 7,8-Dihydroneopterin 3'-triphosphate. GTP + H2O <=> 7,8-Dihydroneopterin 3'-triphosphate + Formate (R00424, EC 3.5.4.16). Catalysed by GTP cyclohydrolase IA: folE.
  7,8-Dihydroneopterin 3'-triphosphate => 6-Pyruvoyltetrahydropterin. 7,8-Dihydroneopterin 3'-triphosphate <=> 6-Pyruvoyltetrahydropterin + Triphosphate (R04286, EC 4.2.3.12). Catalysed by 6-pyruvoyltetrahydropterin/6-carboxytetrahydropterin synthase: ygcM (ECO26_3836).
  4-Methyl-5-(2-phosphooxyethyl)thiazole + 4-Amino-5-hydroxymethyl-2-methylpyrimidine diphosphate => Thiamin monophosphate. 4-Amino-5-hydroxymethyl-2-methylpyrimidine diphosphate + 4-Methyl-5-(2-phosphooxyethyl)thiazole <=> Diphosphate + Thiamin monophosphate (R03223, EC 2.5.1.3). Catalysed by thiamine-phosphate pyrophosphorylase: thiE.
  Menaquinone => Menaquinol. Menaquinone + H+ + NADH <=> Menaquinol + NAD+ (R02964, EC 1.6.5.2). Catalysed by NAD(P)H dehydrogenase (quinone): ytfG.
  NAD+ => NADP+. ATP + NAD+ <=> ADP + NADP+ (R00104, EC 2.7.1.23). Catalysed by NAD+ kinase: yfjB (ECO26_3656).
  Dihydrofolate <=> Folate. Dihydrofolate + NAD+ <=> Folate + NADH + H+ (R02235, EC 1.5.1.3). Catalysed by dihydrofolate reductase: folA.
  Folate => Tetrahydrofolate. Tetrahydrofolate + 2 NAD+ <=> Folate + 2 NADH + 2 H+ (R00937, EC 1.5.1.3). Catalysed by dihydrofolate reductase: folA.
  Tetrahydrofolate <=> THF-L-glutamate. ATP + Tetrahydrofolate + L-Glutamate <=> ADP + Orthophosphate + THF-L-glutamate (R00942, EC 6.3.2.17). Catalysed by dihydrofolate synthase / folylpolyglutamate synthase: folC.
  Folate => Tetrahydrofolate. Tetrahydrofolate + 2 NADP+ <=> Folate + 2 NADPH + 2 H+ (R00940, EC 1.5.1.3). Catalysed by dihydrofolate reductase: folA.
  Dihydrofolate <=> Folate. Dihydrofolate + NADP+ <=> Folate + NADPH + H+ (R02236, EC 1.5.1.3). Catalysed by dihydrofolate reductase: folA.
  4-Amino-5-hydroxymethyl-2-methylpyrimidine => 4-Amino-2-methyl-5-(phosphooxymethyl)pyrimidine. ATP + 4-Amino-5-hydroxymethyl-2-methylpyrimidine <=> ADP + 4-Amino-2-methyl-5-(phosphooxymethyl)pyrimidine (R03471, EC 2.7.1.49). Catalysed by hydroxymethylpyrimidine/phosphomethylpyrimidine kinase: thiD.
  5-(2-Hydroxyethyl)-4-methylthiazole => 4-Methyl-5-(2-phosphooxyethyl)thiazole. ATP + 5-(2-Hydroxyethyl)-4-methylthiazole <=> ADP + 4-Methyl-5-(2-phosphooxyethyl)thiazole (R04448, EC 2.7.1.50). Catalysed by hydroxyethylthiazole kinase: thiM (ECO26_3013).
  Enzyme N6-(dihydrolipoyl)lysine <=> Enzyme N6-(lipoyl)lysine. Enzyme N6-(dihydrolipoyl)lysine + NAD+ <=> Enzyme N6-(lipoyl)lysine + NADH + H+ (R07618, EC 1.8.1.4). Catalysed by dihydrolipoyl dehydrogenase: lpd (ECO26_0118).
  Pyridoxal <=> Pyridoxal phosphate. ATP + Pyridoxal <=> ADP + Pyridoxal phosphate (R00174, EC 2.7.1.35). Catalysed by pyridoxine kinase: pdxY (ECO26_2365), pdxK (ECO26_3471).
  L-Methionine => S-Adenosyl-L-methionine. Orthophosphate + Diphosphate + S-Adenosyl-L-methionine <=> ATP + L-Methionine + H2O (R00177, EC 2.5.1.6). Catalysed by S-adenosylmethionine synthetase: metK (ECO26_4041).
  Nicotinamide => Nicotinate. Nicotinamide + H2O <=> Nicotinate + Ammonia (R01268, EC 3.5.1.19). Catalysed by nicotinamidase/pyrazinamidase: pncA (ECO26_2543).
  Nicotinate => Nicotinate D-ribonucleotide. Nicotinate D-ribonucleotide + Diphosphate + ADP + Orthophosphate <=> Nicotinate + 5-Phospho-alpha-D-ribose 1-diphosphate + ATP + H2O + H+ (R01724, EC 6.3.4.21). Catalysed by nicotinate phosphoribosyltransferase: pncB (ECO26_1058).
  Cob(I)alamin => Cobamide coenzyme. ATP + Cob(I)alamin <=> Triphosphate + Cobamide coenzyme (R01492, EC 2.5.1.154, 2.5.1.17). Catalysed by ethanolamine utilization cobalamin adenosyltransferase: eutT (ECO26_3502); cob(I)alamin adenosyltransferase: btuR.
  Pyridoxine <=> Pyridoxine phosphate. ATP + Pyridoxine <=> ADP + Pyridoxine phosphate (R01909, EC 2.7.1.35). Catalysed by pyridoxine kinase: pdxY, pdxK.
  L-Cysteine => [Enzyme]-S-sulfanylcysteine. [Enzyme]-cysteine + L-Cysteine <=> [Enzyme]-S-sulfanylcysteine + L-Alanine (R07460, EC 2.8.1.7). Catalysed by cysteine desulfurase: iscS (ECO26_3577).
  Octanoic acid => [Lipoyl-carrier protein E2]-N6-octanoyl-L-lysine. ATP + Octanoic acid + Lipoyl-carrier protein E2 <=> [Lipoyl-carrier protein E2]-N6-octanoyl-L-lysine + AMP + Diphosphate (R12429, EC 6.3.1.20). Catalysed by lipoate---protein ligase: lplA (ECO26_5592).
  7,8-Dihydrobiopterin => Tetrahydrobiopterin. Tetrahydrobiopterin + NADP+ <=> 7,8-Dihydrobiopterin + NADPH + H+ (R11765, EC 1.5.1.3). Catalysed by dihydrofolate reductase: folA.
  THF-polyglutamate <=> THF-polyglutamate. ATP + THF-polyglutamate(n) + L-Glutamate <=> ADP + Orthophosphate + THF-polyglutamate(n+1) (R04241, EC 6.3.2.17). Catalysed by dihydrofolate synthase / folylpolyglutamate synthase: folC.

[Other genes on the map]
  yhbT (ECO26_4262): predicted lipid carrier protein [K24843]

[Modules complete in this genome]
  Riboflavin biosynthesis, plants and bacteria, GTP => riboflavin/FMN/FAD (M00125)
  Tetrahydrofolate biosynthesis, GTP => THF (M00126)
  Thiamine biosynthesis, prokaryotes, AIR (+ DXP/tyrosine) => TMP/TPP (M00127)
  Adenine ribonucleotide biosynthesis, IMP => ADP,ATP (M00049)
  De novo pyrimidine biosynthesis, glutamine (+ PRPP) => UMP (M00051)
  Pyrimidine ribonucleotide biosynthesis, UMP => UDP/UTP,CDP/CTP (M00052)
  NAD biosynthesis, aspartate => quinolinate => NAD (M00115)
  Menaquinone biosynthesis, chorismate (+ polyprenyl-PP) => menaquinol (M00116)
  Ubiquinone biosynthesis, prokaryotes, chorismate (+ polyprenyl-PP) => ubiquinol (M00117)
  Glutathione biosynthesis, glutamate => glutathione (M00118)
  Pantothenate biosynthesis, valine/L-aspartate => pantothenate (M00119)
  Coenzyme A biosynthesis, pantothenate => CoA (M00120)
  Heme biosynthesis, plants and bacteria, glutamate => heme (M00121)
  Biotin biosynthesis, pimeloyl-ACP/CoA => biotin (M00123)
  Pyridoxal phosphate biosynthesis, erythrose-4P => pyridoxal-P (M00124)
  Pimeloyl-ACP biosynthesis, BioC-BioH pathway, malonyl-ACP => pimeloyl-ACP (M00572)
  Siroheme biosynthesis, glutamyl-tRNA => siroheme (M00846)
  Lipoic acid biosynthesis, plants and bacteria, octanoyl-ACP => dihydrolipoyl-E2/H (M00881)
  Molybdenum cofactor biosynthesis, GTP => molybdenum cofactor (M00880)
  Ubiquinone biosynthesis, O2-independent, prokaryotes, chorismate (+ polyprenyl-PP) => ubiquinol (M00989)
